SRR9275259.asm1 (Gibbons-Lab/2021_microbiome_course_data): Vitamins and Cofactor Biosynthesis
Organism: an organism or community that the file does not name
4 reactions and 1 gene.
The model file names no subsystems; reactions are grouped by the subsystem or pathway that their identifiers have in BiGG, VMH, KEGG or MetaCyc, so a group may be only a fragment of its pathway.

reaction | equation | compartment | EC | gene rule | PMID
HMPK2: Hydroxymethylpyrimidine kinase (CTP) | 4-Amino-5-hydroxymethyl-2-methylpyrimidine + CTP -> 4-Amino-2-methyl-5-phosphomethylpyrimidine + CDP + H+ | cytosol | - | k141_1464_94 | -
HMPK3: Hydroxymethylpyrimidine kinase (UTP) | 4-Amino-5-hydroxymethyl-2-methylpyrimidine + UTP -> 4-Amino-2-methyl-5-phosphomethylpyrimidine + H+ + UDP | cytosol | - | k141_1464_94 | -
HMPK4: Hydroxymethylpyrimidine kinase (GTP) | 4-Amino-5-hydroxymethyl-2-methylpyrimidine + GTP -> 4-Amino-2-methyl-5-phosphomethylpyrimidine + GDP + H+ | cytosol | - | k141_1464_94 | -
PPNCL: Phosphopantothenate-cysteine ligase | D-4'-Phosphopantothenate + CTP + L-Cysteine -> N-((R)-4-Phosphopantothenoyl)-L-cysteine + CDP + H+ + Phosphate | cytosol | 6.3.2.5 | - | -